L-glutamate biosynthesis I in an organism or community that the file does not name
Subsystem of GCA_013393365.1 (dienerlab/2026_strain_course), a genome-scale metabolic model of an organism or community that the file does not name. It holds 5 reactions and 6 genes.

1. L-Glutamine amidohydrolase, EC 3.5.1.38, 3.5.1.1
   H2O + L-Glutamine => NH3 + L-Glutamate  (cytosol)
   Genes: AP022321_1_263

2. L-Glutamate:NADP+ oxidoreductase (deaminating), EC 1.4.1.3, 1.4.1.4
   H2O + NADP + L-Glutamate <=> H+ + NH3 + NADPH + 2-Oxoglutarate  (cytosol)
   Genes: (AP022321_1_1646 and AP022321_1_1752) or AP022321_1_1508

3. L-Asparagine amidohydrolase, EC 3.5.1.1
   H2O + L-Asparagine => NH3 + L-Aspartate  (cytosol)
   Genes: AP022321_1_263

4. L-Aspartate ammonia-lyase, EC 4.3.1.1
   L-Aspartate => NH3 + Fumarate  (cytosol)
   Genes: AP022321_1_1460 or AP022321_1_1668 or AP022321_1_263

5. D-Glutamine amidohydrolase, EC 3.5.1.38, 3.5.1.1
   H2O + D-Glutamine => NH3 + D-Glutamate  (cytosol)
   Genes: AP022321_1_263

Genes: AP022321_1_1646, AP022321_1_1752, AP022321_1_1508, AP022321_1_263, AP022321_1_1460, AP022321_1_1668